Amino sugar and nucleotide sugar metabolism in an organism or community that the file does not name
Subsystem of Ruminiclostridium_2 (cgj-tang/MAMBO_MCMC_run), a genome-scale metabolic model of an organism or community that the file does not name. It holds 10 reactions and 15 genes.
The model file names no subsystems; reactions are grouped by the subsystem or pathway that their identifiers have in BiGG, VMH, KEGG or MetaCyc, so a group may be only a fragment of its pathway.

1. Acetyl-CoA:D-glucosamine-1-phosphate N-acetyltransferase, EC 2.3.1.157
   Acetyl-CoA + D-Glucosamine1-phosphate => CoA + H+ + N-Acetyl-D-glucosamine1-phosphate  (cytosol_0)
   Genes: (kb|g.1249.peg.2852) and (kb|g.1249.peg.2852)

2. UTP:N-acetyl-alpha-D-glucosamine-1-phosphate uridylyltransferase, EC 2.7.7.23
   UTP + N-Acetyl-D-glucosamine1-phosphate <=> PPi + UDP-N-acetylglucosamine  (cytosol_0)
   Genes: (kb|g.1249.peg.2852) and (kb|g.1249.peg.2852)

3. Phosphoenolpyruvate:UDP-N-acetyl-D-glucosamine, EC 2.5.1.7
   UDP-N-acetylglucosamine + Phosphoenolpyruvate <=> Phosphate + H+ + UDP-N-acetylglucosamine enolpyruvate  (cytosol_0)
   Genes: (kb|g.1249.peg.2478) or (kb|g.1249.peg.2953) or (kb|g.1249.peg.1437) or (kb|g.1249.peg.1998)

4. UDP-N-acetylmuramate:NADP+ oxidoreductase, EC 1.1.1.158, 1.3.1.98
   NADP + UDP-MurNAc <=> NADPH + H+ + UDP-N-acetylglucosamine enolpyruvate  (cytosol_0)
   Genes: kb|g.1249.peg.1677

5. UDP-N-acetyl-D-glucosamine 4-epimerase, EC 5.1.3.2, 5.1.3.7
   UDP-N-acetylglucosamine <=> UDP-N-acetyl-D-galactosamine  (cytosol_0)
   Genes: (kb|g.1249.peg.710) or (kb|g.1249.peg.376) or (kb|g.1249.peg.2549) or (kb|g.1249.peg.956) or (kb|g.1249.peg.2809)

6. UDP-N-acetyl-D-glucosamine 2-epimerase, EC 3.2.1.183, 5.1.3.14
   H2O + UDP-N-acetylglucosamine => UDP + N-Acetyl-D-mannosamine  (cytosol_0)
   Genes: kb|g.1249.peg.1858

7. N-Acyl-D-glucosamine 2-epimerase, EC 2.7.1.59, 5.1.3.8
   N-Acetyl-D-glucosamine <=> N-Acetyl-D-mannosamine  (cytosol_0)
   Genes: kb|g.1249.peg.2336

8. UDP-N-acetyl-D-glucosamine 2-epimerase, EC 5.1.3.14
   UDP-N-acetylglucosamine <=> UDP-N-acetyl-D-mannosamine  (cytosol_0)
   Genes: kb|g.1249.peg.1858

9. UDP-N-acetyl-D-mannosamine:NAD+ 1-oxidoreductase, EC 1.1.1.-, 1.1.1.336
   H2O + 2 NAD + UDP-N-acetyl-D-mannosamine <=> 2 NADH + 3 H+ + UDP-N-acetyl-D-mannosaminouronate  (cytosol_0)
   Genes: kb|g.1249.peg.2969

10. D-Glucosamine 1-phosphate 1,6-phosphomutase, EC 5.4.2.10
   D-Glucosamine1-phosphate <=> D-Glucosamine phosphate  (cytosol_0)
   Genes: kb|g.1249.peg.157